Enterobacter-Hormaechei (paromita98/RECONSTRUCTION-OF-GENOME-SCALE-METABOLIC-MODEL): coenzyme A biosynthesis I (prokaryotic)
Organism: Enterobacter hormaechei
5 reactions and 3 genes.

1. (R)-4'-Phosphopantothenate:L-cysteine ligase (rxn09177_c0), EC 6.3.2.5
   CTP + L-Cysteine + 4-phosphopantothenate → PPi + 2 H+ + CMP + (R)-4'-Phosphopantothenoyl-L-cysteine  (cytosol)
   Genes: NZ_CP035385_1_130256_129054

2. N-[(R)-4'-Phosphopantothenoyl]-L-cysteine carboxy-lyase (rxn02341_c0), EC 4.1.1.36
   H+ + (R)-4'-Phosphopantothenoyl-L-cysteine → CO2 + Phosphopantetheine  (cytosol)
   Genes: NZ_CP035385_1_130256_129054

3. ATP:pantetheine-4'-phosphate adenylyltransferase (rxn02175_c0), EC 2.7.7.3
   ATP + Phosphopantetheine ⇌ PPi + Dephospho-CoA  (cytosol)
   Genes: NZ_CP035385_1_133109_132633

4. ATP:dephospho-CoA 3'-phosphotransferase (rxn00100_c0), EC 2.7.1.24
   ATP + Dephospho-CoA → H+ + ADP + CoA  (cytosol)
   Genes: NZ_CP035385_1_738908_738291

5. (R)-4'-Phosphopantothenate:L-cysteine ligase (rxn12512_c0), EC 6.3.2.5
   ATP + L-Cysteine + 4-phosphopantothenate → PPi + 2 H+ + AMP + (R)-4'-Phosphopantothenoyl-L-cysteine  (cytosol)
   Genes: NZ_CP035385_1_130256_129054

Genes: NZ_CP035385_1_738908_738291, NZ_CP035385_1_133109_132633, NZ_CP035385_1_130256_129054